Pathway: Biosynthesis of cofactors - Roseiflexus castenholzii
KEGG pathway rca01240
Organism: Roseiflexus castenholzii (Prokaryotes > Bacteria > Chloroflexota > Roseiflexus)
The steps and any description are KEGG's general ones. This genome's genes are matched to them by orthology.
Class: Pathway map

Cobalamin biosynthesis, cobyrinate a,c-diamide => cobalamin (module M00122, complete in this genome)
1) Cob(II)yrinate a,c diamide => Adenosyl cobyrinate a,c diamide. 2 ATP + 2 Cob(II)yrinate a,c diamide + [Reduced NADPH---hemoprotein reductase] <=> 2 Triphosphate + 2 Adenosyl cobyrinate a,c diamide + [Oxidized NADPH---hemoprotein reductase] (R12184, EC 2.5.1.17). Catalysed by cob(I)alamin adenosyltransferase: Rcas_3787; cob(I)alamin adenosyltransferase: Rcas_0649.
2) Adenosyl cobyrinate a,c diamide => Adenosyl cobyrinate hexaamide. Adenosyl cobyrinate a,c diamide + 4 L-Glutamine + 4 ATP + 4 H2O <=> Adenosyl cobyrinate hexaamide + 4 L-Glutamate + 4 Orthophosphate + 4 ADP (R05225, EC 6.3.5.10). Catalysed by adenosylcobyric acid synthase: Rcas_0632.
3) Adenosyl cobyrinate hexaamide => Adenosyl cobinamide. ATP + Adenosyl cobyrinate hexaamide + (R)-1-Aminopropan-2-ol <=> ADP + Orthophosphate + Adenosyl cobinamide (R07302, EC 6.3.1.10). Catalysed by adenosylcobinamide-phosphate synthase: Rcas_0645.
4) Adenosyl cobinamide => Adenosyl cobinamide phosphate. Adenosyl cobinamide + ATP <=> Adenosyl cobinamide phosphate + ADP (R05221, EC 2.7.1.156). Catalysed by adenosylcobinamide kinase / adenosylcobinamide-phosphate guanylyltransferase: Rcas_0634. Alternatively: Adenosyl cobinamide + GTP <=> Adenosyl cobinamide phosphate + GDP (R06558, EC 2.7.1.156). Catalysed by adenosylcobinamide kinase / adenosylcobinamide-phosphate guanylyltransferase: Rcas_0634.
  Alternative to steps 3-4: Adenosyl cobyrinate hexaamide => Adenosyl cobinamide phosphate. Adenosyl cobyrinate hexaamide + D-1-Aminopropan-2-ol O-phosphate + ATP <=> Adenosyl cobinamide phosphate + ADP + Orthophosphate (R06529, EC 6.3.1.10). Catalysed by adenosylcobinamide-phosphate synthase: Rcas_0645.
5) Adenosyl cobinamide phosphate => Adenosine-GDP-cobinamide. Adenosyl cobinamide phosphate + GTP <=> Adenosine-GDP-cobinamide + Diphosphate (R05222, EC 2.7.7.62). Catalysed by adenosylcobinamide kinase / adenosylcobinamide-phosphate guanylyltransferase: Rcas_0634.
6) New starting compound: Dimethylbenzimidazole => N1-(5-Phospho-alpha-D-ribosyl)-5,6-dimethylbenzimidazole. Nicotinate D-ribonucleotide + Dimethylbenzimidazole <=> Nicotinate + N1-(5-Phospho-alpha-D-ribosyl)-5,6-dimethylbenzimidazole + H+ (R04148, EC 2.4.2.21). Catalysed by nicotinate-nucleotide--dimethylbenzimidazole phosphoribosyltransferase: Rcas_0647.
7) N1-(5-Phospho-alpha-D-ribosyl)-5,6-dimethylbenzimidazole => alpha-Ribazole. N1-(5-Phospho-alpha-D-ribosyl)-5,6-dimethylbenzimidazole + H2O <=> alpha-Ribazole + Orthophosphate (R04594, EC 3.1.3.73). Catalysed by alpha-ribazole phosphatase: Rcas_0171.
8) Adenosine-GDP-cobinamide + alpha-Ribazole => Cobamide coenzyme. Cobamide coenzyme + GMP <=> Adenosine-GDP-cobinamide + alpha-Ribazole (R05223, EC 2.7.8.26). Catalysed by adenosylcobinamide-GDP ribazoletransferase: Rcas_0173.

Menaquinone biosynthesis, chorismate (+ polyprenyl-PP) => menaquinol (module M00116, complete in this genome)
1) Chorismate <=> Isochorismate (R01717, EC 5.4.4.2). Catalysed by menaquinone-specific isochorismate synthase: Rcas_4216.
2) Isochorismate => 2-Succinyl-5-enolpyruvyl-6-hydroxy-3-cyclohexene-1-carboxylate. Isochorismate + 2-Oxoglutarate <=> 2-Succinyl-5-enolpyruvyl-6-hydroxy-3-cyclohexene-1-carboxylate + CO2 (R08165, EC 2.2.1.9). Catalysed by 2-succinyl-5-enolpyruvyl-6-hydroxy-3-cyclohexene-1-carboxylate synthase: Rcas_4217.
3) 2-Succinyl-5-enolpyruvyl-6-hydroxy-3-cyclohexene-1-carboxylate => (1R,6R)-6-Hydroxy-2-succinylcyclohexa-2,4-diene-1-carboxylate. 2-Succinyl-5-enolpyruvyl-6-hydroxy-3-cyclohexene-1-carboxylate <=> (1R,6R)-6-Hydroxy-2-succinylcyclohexa-2,4-diene-1-carboxylate + Pyruvate (R08166, EC 4.2.99.20). Catalysed by 2-succinyl-6-hydroxy-2,4-cyclohexadiene-1-carboxylate synthase: Rcas_1310.
4) (1R,6R)-6-Hydroxy-2-succinylcyclohexa-2,4-diene-1-carboxylate => 2-Succinylbenzoate. 2-Succinylbenzoate + H2O <=> (1R,6R)-6-Hydroxy-2-succinylcyclohexa-2,4-diene-1-carboxylate (R04031, EC 4.2.1.113). Catalysed by o-succinylbenzoate synthase: Rcas_2438.
5) 2-Succinylbenzoate => 2-Succinylbenzoyl-CoA. ATP + 2-Succinylbenzoate + CoA <=> AMP + Diphosphate + 2-Succinylbenzoyl-CoA (R04030, EC 6.2.1.26). Catalysed by o-succinylbenzoate---CoA ligase: Rcas_4219.
6) 2-Succinylbenzoyl-CoA => 1,4-Dihydroxy-2-naphthoyl-CoA. 2-Succinylbenzoyl-CoA <=> 1,4-Dihydroxy-2-naphthoyl-CoA + H2O (R07263, EC 4.1.3.36). Catalysed by naphthoate synthase: Rcas_4218.
7) 1,4-Dihydroxy-2-naphthoyl-CoA => 1,4-Dihydroxy-2-naphthoate. 1,4-Dihydroxy-2-naphthoyl-CoA + H2O <=> 1,4-Dihydroxy-2-naphthoate + CoA (R07262, EC 3.1.2.28). Catalysed by 1,4-dihydroxy-2-naphthoyl-CoA hydrolase: Rcas_2224.
8) 1,4-Dihydroxy-2-naphthoate + all-trans-Polyprenyl diphosphate => Demethylmenaquinol. all-trans-Polyprenyl diphosphate + 1,4-Dihydroxy-2-naphthoate <=> Demethylmenaquinol + Diphosphate + CO2 (R10757, EC 2.5.1.74). Catalysed by 1,4-dihydroxy-2-naphthoate polyprenyltransferase: Rcas_2084.
9) Demethylmenaquinol => Menaquinol. Demethylmenaquinol + S-Adenosyl-L-methionine <=> Menaquinol + S-Adenosyl-L-homocysteine (R09736, EC 2.1.1.163). Catalysed by demethylmenaquinone methyltransferase / 2-methoxy-6-polyprenyl-1,4-benzoquinol methylase: Rcas_1295.

NAD biosynthesis, aspartate => quinolinate => NAD (module M00115, complete in this genome)
1) L-Aspartate => Iminoaspartate. L-Aspartate + Oxygen <=> Iminoaspartate + Hydrogen peroxide (R00481, EC 1.4.3.16). Catalysed by L-aspartate oxidase: Rcas_1003.
2) Iminoaspartate => Quinolinate. Quinolinate + 2 H2O + Orthophosphate <=> Iminoaspartate + Glycerone phosphate (R04292, EC 2.5.1.72). Catalysed by quinolinate synthase: Rcas_1004.
3) Quinolinate => Nicotinate D-ribonucleotide. Nicotinate D-ribonucleotide + Diphosphate + CO2 <=> Quinolinate + 5-Phospho-alpha-D-ribose 1-diphosphate (R03348, EC 2.4.2.19). Catalysed by nicotinate-nucleotide pyrophosphorylase (carboxylating): Rcas_1005.
4) Nicotinate D-ribonucleotide => Deamino-NAD+. ATP + Nicotinate D-ribonucleotide <=> Diphosphate + Deamino-NAD+ (R03005, EC 2.7.7.18). Catalysed by nicotinate-nucleotide adenylyltransferase: Rcas_3366.
5) Deamino-NAD+ => NAD+. ATP + Deamino-NAD+ + Ammonia <=> AMP + Diphosphate + NAD+ (R00189, EC 6.3.1.5). Catalysed by NAD+ synthase: Rcas_0488. Alternatively: ATP + Deamino-NAD+ + L-Glutamine + H2O <=> AMP + Diphosphate + NAD+ + L-Glutamate (R00257, EC 6.3.5.1). Catalysed by NAD+ synthase (glutamine-hydrolysing): Rcas_2204.

Pyrimidine ribonucleotide biosynthesis, UMP => UDP/UTP,CDP/CTP (module M00052, complete in this genome)
1) UMP <=> UDP. ATP + UMP <=> ADP + UDP (R00158, EC 2.7.4.22). Catalysed by uridylate kinase: Rcas_3927.
2) UDP <=> UTP. ATP + UDP <=> ADP + UTP (R00156, EC 2.7.4.6). Catalysed by nucleoside-diphosphate kinase: Rcas_0034.
3) UTP => CTP. ATP + UTP + Ammonia <=> ADP + Orthophosphate + CTP (R00571, EC 6.3.4.2). Catalysed by CTP synthase: Rcas_2963. Alternatively: ATP + UTP + L-Glutamine + H2O <=> ADP + Orthophosphate + CTP + L-Glutamate (R00573, EC 6.3.4.2). Catalysed by CTP synthase: Rcas_2963.
4) CTP <=> CDP. ATP + CDP <=> ADP + CTP (R00570, EC 2.7.4.6). Catalysed by nucleoside-diphosphate kinase: Rcas_0034.

Coenzyme A biosynthesis, pantothenate => CoA (module M00120, complete in this genome)
1) Pantothenate => D-4'-Phosphopantothenate. ATP + Pantothenate <=> ADP + D-4'-Phosphopantothenate (R03018, EC 2.7.1.33). Catalysed by type III pantothenate kinase: Rcas_1296.
2) D-4'-Phosphopantothenate => (R)-4'-Phosphopantothenoyl-L-cysteine. CTP + D-4'-Phosphopantothenate + L-Cysteine <=> CMP + Diphosphate + (R)-4'-Phosphopantothenoyl-L-cysteine (R04231, EC 6.3.2.5). Catalysed by phosphopantothenoylcysteine decarboxylase / phosphopantothenate---cysteine ligase: Rcas_3412.
3) (R)-4'-Phosphopantothenoyl-L-cysteine => Pantetheine 4'-phosphate. (R)-4'-Phosphopantothenoyl-L-cysteine <=> Pantetheine 4'-phosphate + CO2 (R03269, EC 4.1.1.36). Catalysed by phosphopantothenoylcysteine decarboxylase / phosphopantothenate---cysteine ligase: Rcas_3412.
4) Pantetheine 4'-phosphate => Dephospho-CoA. ATP + Pantetheine 4'-phosphate <=> Diphosphate + Dephospho-CoA (R03035, EC 2.7.7.3). Catalysed by pantetheine-phosphate adenylyltransferase: Rcas_1807.
5) Dephospho-CoA => CoA. ATP + Dephospho-CoA <=> ADP + CoA (R00130, EC 2.7.1.24). Catalysed by dephospho-CoA kinase: Rcas_4180.

Molybdenum cofactor biosynthesis, GTP => molybdenum cofactor (module M00880, complete in this genome)
1) GTP => (8S)-3',8-Cyclo-7,8-dihydroguanosine 5'-triphosphate. GTP + S-Adenosyl-L-methionine + Reduced acceptor <=> (8S)-3',8-Cyclo-7,8-dihydroguanosine 5'-triphosphate + 5'-Deoxyadenosine + L-Methionine + Acceptor (R09394, EC 4.1.99.22). Catalysed by GTP 3',8-cyclase: Rcas_1759.
2) (8S)-3',8-Cyclo-7,8-dihydroguanosine 5'-triphosphate => Precursor Z. (8S)-3',8-Cyclo-7,8-dihydroguanosine 5'-triphosphate + H2O <=> Precursor Z + Diphosphate (R11372, EC 4.6.1.17). Catalysed by cyclic pyranopterin monophosphate synthase: Rcas_3870.
3) Precursor Z => Molybdopterin. Precursor Z + 2 Thiocarboxy-[sulfur-carrier protein] <=> Molybdopterin + 2 Sulfur-carrier protein (R09395, EC 2.8.1.12). Catalysed by MoaE-MoaD fusion protein: Rcas_2923.
4) Molybdopterin => Adenylated molybdopterin. ATP + Molybdopterin <=> Diphosphate + Adenylated molybdopterin (R09726, EC 2.7.7.75). Catalysed by molybdopterin adenylyltransferase: Rcas_3229; gephyrin: Rcas_0681.
5) Adenylated molybdopterin => Molybdoenzyme molybdenum cofactor. Adenylated molybdopterin + Molybdate <=> Molybdoenzyme molybdenum cofactor + AMP + H2O (R09735, EC 2.10.1.1). Catalysed by molybdopterin molybdotransferase: Rcas_1860, Rcas_1861; gephyrin: Rcas_0681.

Adenine ribonucleotide biosynthesis, IMP => ADP,ATP (module M00049, complete in this genome)
1) IMP => N6-(1,2-Dicarboxyethyl)-AMP. GTP + IMP + L-Aspartate <=> GDP + Orthophosphate + N6-(1,2-Dicarboxyethyl)-AMP (R01135, EC 6.3.4.4). Catalysed by adenylosuccinate synthase: Rcas_0444.
2) N6-(1,2-Dicarboxyethyl)-AMP => AMP. N6-(1,2-Dicarboxyethyl)-AMP <=> Fumarate + AMP (R01083, EC 4.3.2.2). Catalysed by adenylosuccinate lyase: Rcas_4199.
3) AMP => ADP. ATP + AMP <=> 2 ADP (R00127, EC 2.7.4.3). Catalysed by adenylate kinase: Rcas_3396, Rcas_4005.
4) ADP => ATP. ATP + NDP <=> ADP + Nucleoside triphosphate (R00331, EC 2.7.4.6). Catalysed by nucleoside-diphosphate kinase: Rcas_0034.

C1-unit interconversion, prokaryotes (module M00140, complete in this genome)
1) Tetrahydrofolate => 5,10-Methylenetetrahydrofolate. 5,10-Methylenetetrahydrofolate + Glycine + H2O <=> Tetrahydrofolate + L-Serine (R00945, EC 2.1.2.1). Catalysed by glycine hydroxymethyltransferase: Rcas_1155.
2) 5,10-Methylenetetrahydrofolate <=> 5,10-Methenyltetrahydrofolate. 5,10-Methylenetetrahydrofolate + NADP+ <=> 5,10-Methenyltetrahydrofolate + NADPH (R01220, EC 1.5.1.5). Catalysed by methylenetetrahydrofolate dehydrogenase (NADP+) / methenyltetrahydrofolate cyclohydrolase: Rcas_0735.
3) 5,10-Methenyltetrahydrofolate <=> 10-Formyltetrahydrofolate. 5,10-Methenyltetrahydrofolate + H2O <=> 10-Formyltetrahydrofolate + H+ (R01655, EC 3.5.4.9). Catalysed by methylenetetrahydrofolate dehydrogenase (NADP+) / methenyltetrahydrofolate cyclohydrolase: Rcas_0735; methenyltetrahydrofolate cyclohydrolase: Rcas_0122.
4) 10-Formyltetrahydrofolate => Tetrahydrofolate. Tetrahydrofolate + Formate + ATP <=> ADP + Orthophosphate + 10-Formyltetrahydrofolate (R00943, EC 6.3.4.3). Catalysed by formate--tetrahydrofolate ligase: Rcas_0522.

Cobalamin biosynthesis, anaerobic, uroporphyrinogen III => sirohydrochlorin => cobyrinate a,c-diamide (module M00924, partly present)
1) Uroporphyrinogen III => Precorrin 2. 2 S-Adenosyl-L-methionine + Uroporphyrinogen III <=> 2 S-Adenosyl-L-homocysteine + Precorrin 2 (R03194, EC 2.1.1.107). Catalysed by uroporphyrin-III C-methyltransferase: Rcas_0636.
2) Precorrin 2 => Sirohydrochlorin. Reaction R03947. No gene is listed for this step.
3) Sirohydrochlorin => Cobalt-sirohydrochlorin. Sirohydrochlorin + Cobalt ion <=> Cobalt-sirohydrochlorin + 2 H+ (R05807, EC 4.99.1.3). Catalysed by sirohydrochlorin cobaltochelatase: Rcas_0644, Rcas_0828.
4) Cobalt-sirohydrochlorin => Cobalt-factor III. Cobalt-sirohydrochlorin + S-Adenosyl-L-methionine <=> Cobalt-factor III + S-Adenosyl-L-homocysteine (R05808, EC 2.1.1.151). Catalysed by precorrin-2/cobalt-factor-2 C20-methyltransferase: Rcas_0639.
5) Cobalt-factor III => Cobalt-precorrin 4. S-Adenosyl-L-methionine + Cobalt-factor III + Reduced acceptor <=> S-Adenosyl-L-homocysteine + Cobalt-precorrin 4 + Acceptor (R11580, EC 2.1.1.272). Catalysed by cobalt-precorrin 5A hydrolase / cobalt-factor III methyltransferase / precorrin-3B C17-methyltransferase: Rcas_0637.
6) Cobalt-precorrin 4 => Cobalt-precorrin 5A. Cobalt-precorrin 4 + S-Adenosyl-L-methionine <=> Cobalt-precorrin 5A + S-Adenosyl-L-homocysteine (R05810, EC 2.1.1.271). Catalysed by precorrin-4/cobalt-precorrin-4 C11-methyltransferase: Rcas_0638.
7) Cobalt-precorrin 5A => Cobalt-precorrin 5B. Cobalt-precorrin 5A + H2O <=> Cobalt-precorrin 5B + Acetaldehyde (R07772, EC 3.7.1.12). Catalysed by cobalt-precorrin 5A hydrolase / cobalt-factor III methyltransferase / precorrin-3B C17-methyltransferase: Rcas_0637.
8) Cobalt-precorrin 5B => Cobalt-precorrin 6. Cobalt-precorrin 5B + S-Adenosyl-L-methionine <=> Cobalt-precorrin 6 + S-Adenosyl-L-homocysteine (R07773, EC 2.1.1.195). Catalysed by cobalt-precorrin-5B (C1)-methyltransferase: Rcas_0641.
9) Cobalt-precorrin 6 => Cobalt-dihydro-precorrin 6. Reaction R05812. No gene is listed for this step.
10) Cobalt-dihydro-precorrin 6 => Cobalt-precorrin 7. Cobalt-dihydro-precorrin 6 + S-Adenosyl-L-methionine <=> Cobalt-precorrin 7 + S-Adenosyl-L-homocysteine + CO2 (R07774, EC 2.1.1.196). Catalysed by precorrin-6B C5,15-methyltransferase / cobalt-precorrin-6B C5,C15-methyltransferase: Rcas_0640.
11) Cobalt-precorrin 7 => Cobalt-precorrin 8. Cobalt-precorrin 7 + S-Adenosyl-L-methionine <=> Cobalt-precorrin 8 + S-Adenosyl-L-homocysteine (R07775, EC 2.1.1.289). Catalysed by precorrin-6B C5,15-methyltransferase / cobalt-precorrin-6B C5,C15-methyltransferase: Rcas_0640.
12) Cobalt-precorrin 8 <=> Cobyrinate (R05814, EC 5.4.99.60). Catalysed by precorrin-8X/cobalt-precorrin-8 methylmutase: Rcas_0642.
13) Cobyrinate => Cob(II)yrinate a,c diamide. Cobyrinate + 2 L-Glutamine + 2 ATP + 2 H2O <=> Cob(II)yrinate a,c diamide + 2 L-Glutamate + 2 ADP + 2 Orthophosphate (R05815, EC 6.3.5.11). Catalysed by cobyrinic acid a,c-diamide synthase: Rcas_0635.

Heme biosynthesis, plants and bacteria, glutamate => heme (module M00121, partly present)
1) L-Glutamate => L-Glutamyl-tRNA(Glu). tRNA(Glu) + L-Glutamate + ATP <=> L-Glutamyl-tRNA(Glu) + Diphosphate + AMP (R05578, EC 6.1.1.17). Catalysed by glutamyl-tRNA synthetase: Rcas_2320.
2) L-Glutamyl-tRNA(Glu) => (S)-4-Amino-5-oxopentanoate. L-Glutamyl-tRNA(Glu) + NADPH + H+ <=> (S)-4-Amino-5-oxopentanoate + tRNA(Glu) + NADP+ (R04109, EC 1.2.1.70). Catalysed by glutamyl-tRNA reductase: Rcas_2026.
3) (S)-4-Amino-5-oxopentanoate => 5-Aminolevulinate. 5-Aminolevulinate <=> (S)-4-Amino-5-oxopentanoate (R02272, EC 5.4.3.8). Catalysed by glutamate-1-semialdehyde 2,1-aminomutase: Rcas_1811, Rcas_2033, Rcas_2628, Rcas_3843.
4) 5-Aminolevulinate => Porphobilinogen. 2 5-Aminolevulinate <=> Porphobilinogen + 2 H2O (R00036, EC 4.2.1.24). Catalysed by porphobilinogen synthase: Rcas_2032.
5) Porphobilinogen => Hydroxymethylbilane. 4 Porphobilinogen + H2O <=> Hydroxymethylbilane + 4 Ammonia (R00084, EC 2.5.1.61). Catalysed by hydroxymethylbilane synthase: Rcas_2030.
6) Hydroxymethylbilane => Uroporphyrinogen III. Hydroxymethylbilane <=> Uroporphyrinogen III + H2O (R03165, EC 4.2.1.75). Catalysed by uroporphyrinogen-III synthase: Rcas_2031.
7) Uroporphyrinogen III => Coproporphyrinogen III. Uroporphyrinogen III <=> Coproporphyrinogen III + 4 CO2 (R03197, EC 4.1.1.37). Catalysed by uroporphyrinogen decarboxylase: Rcas_0626, Rcas_2028.
8) Coproporphyrinogen III => Protoporphyrinogen IX. Reaction R03220 or R06895. No gene is listed for this step.
9) Protoporphyrinogen IX => Protoporphyrin. Protoporphyrinogen IX + 3 Oxygen <=> Protoporphyrin + 3 Hydrogen peroxide (R03222, EC 1.3.3.4). Catalysed by protoporphyrinogen/coproporphyrinogen III oxidase: Rcas_2024. Alternatively: Protoporphyrinogen IX + 3 Quinone <=> Protoporphyrin + 3 Hydroquinone (R09489, EC 1.3.5.3). Catalysed by menaquinone-dependent protoporphyrinogen oxidase: Rcas_2492.
10) Protoporphyrin => Heme. Protoporphyrin + Fe2+ <=> Heme + 2 H+ (R00310, EC 4.98.1.1). Catalysed by protoporphyrin/coproporphyrin ferrochelatase: Rcas_1204, Rcas_2029.

De novo pyrimidine biosynthesis, glutamine (+ PRPP) => UMP (module M00051, partly present)
1) L-Glutamine => Carbamoyl phosphate. 2 ATP + L-Glutamine + HCO3- + H2O <=> 2 ADP + Orthophosphate + L-Glutamate + Carbamoyl phosphate (R00575, EC 6.3.5.5). Catalysed by carbamoyl-phosphate synthase large subunit: Rcas_3357; carbamoyl-phosphate synthase small subunit: Rcas_3359.
2) Carbamoyl phosphate => N-Carbamoyl-L-aspartate. Carbamoyl phosphate + L-Aspartate <=> Orthophosphate + N-Carbamoyl-L-aspartate (R01397, EC 2.1.3.2). Catalysed by aspartate carbamoyltransferase catalytic subunit: Rcas_2434.
3) N-Carbamoyl-L-aspartate => (S)-Dihydroorotate. (S)-Dihydroorotate + H2O <=> N-Carbamoyl-L-aspartate (R01993, EC 3.5.2.3). Catalysed by dihydroorotase: Rcas_0916, Rcas_1848, Rcas_2435.
4) (S)-Dihydroorotate => Orotate. (S)-Dihydroorotate + Fumarate <=> Orotate + Succinate (R01867, EC 1.3.98.1). Catalysed by dihydroorotate dehydrogenase (fumarate): Rcas_2064. Alternatively: (S)-Dihydroorotate + Quinone <=> Orotate + Hydroquinone (R01868, EC 1.3.5.2). Catalysed by dihydroorotate dehydrogenase: Rcas_2437. Alternatively: (S)-Dihydroorotate + NAD+ <=> Orotate + H+ + NADH (R01869, EC 1.3.1.14). Catalysed by dihydroorotate dehydrogenase electron transfer subunit: Rcas_2436; dihydroorotate dehydrogenase (NAD+) catalytic subunit: Rcas_4448.
5) Orotate + 5-Phospho-alpha-D-ribose 1-diphosphate => Orotidine 5'-phosphate. Orotidine 5'-phosphate + Diphosphate <=> Orotate + 5-Phospho-alpha-D-ribose 1-diphosphate (R01870, EC 2.4.2.10). Catalysed by orotate phosphoribosyltransferase: Rcas_1987.
6) Orotidine 5'-phosphate => UMP. Orotidine 5'-phosphate <=> UMP + CO2 (R00965, EC 4.1.1.23). Catalysed by orotidine-5'-phosphate decarboxylase: Rcas_4349.

Pimeloyl-ACP biosynthesis, BioC-BioH pathway, malonyl-ACP => pimeloyl-ACP (module M00572, partly present)
1) Malonyl-[acyl-carrier protein] => Malonyl-[acp] methyl ester. Reaction R09543. No gene is listed for this step.
2) Malonyl-[acp] methyl ester => 3-Ketoglutaryl-[acp] methyl ester. Malonyl-[acp] methyl ester + Malonyl-[acyl-carrier protein] <=> 3-Ketoglutaryl-[acp] methyl ester + CO2 + Acyl-carrier protein (R10115, EC 2.3.1.179). Catalysed by 3-oxoacyl-[acyl-carrier-protein] synthase II: Rcas_0379, Rcas_1492, Rcas_4277, Rcas_4432.
3) 3-Ketoglutaryl-[acp] methyl ester => 3-Hydroxyglutaryl-[acp] methyl ester. 3-Ketoglutaryl-[acp] methyl ester + NADPH + H+ <=> 3-Hydroxyglutaryl-[acp] methyl ester + NADP+ (R10116, EC 1.1.1.100). Catalysed by 3-oxoacyl-[acyl-carrier protein] reductase: Rcas_0104, Rcas_0151, Rcas_2488, Rcas_2536, Rcas_3253, Rcas_3966.
4) 3-Hydroxyglutaryl-[acp] methyl ester => Enoylglutaryl-[acp] methyl ester. 3-Hydroxyglutaryl-[acp] methyl ester <=> Enoylglutaryl-[acp] methyl ester + H2O (R10117, EC 4.2.1.59). Catalysed by 3-hydroxyacyl-[acyl-carrier-protein] dehydratase: Rcas_2956.
5) Enoylglutaryl-[acp] methyl ester => Glutaryl-[acp] methyl ester. Enoylglutaryl-[acp] methyl ester + NADPH + H+ <=> Glutaryl-[acp] methyl ester + NADP+ (R10118, EC 1.3.1.10). Catalysed by enoyl-[acyl-carrier protein] reductase I: Rcas_3406.
6) Glutaryl-[acp] methyl ester => 3-Ketopimeloyl-[acp] methyl ester. Glutaryl-[acp] methyl ester + Malonyl-[acyl-carrier protein] <=> 3-Ketopimeloyl-[acp] methyl ester + CO2 + Acyl-carrier protein (R10119, EC 2.3.1.179). Catalysed by 3-oxoacyl-[acyl-carrier-protein] synthase II: Rcas_0379, Rcas_1492, Rcas_4277, Rcas_4432.
7) 3-Ketopimeloyl-[acp] methyl ester => 3-Hydroxypimeloyl-[acp] methyl ester. 3-Ketopimeloyl-[acp] methyl ester + NADPH + H+ <=> 3-Hydroxypimeloyl-[acp] methyl ester + NADP+ (R10120, EC 1.1.1.100). Catalysed by 3-oxoacyl-[acyl-carrier protein] reductase: Rcas_0104, Rcas_0151, Rcas_2488, Rcas_2536, Rcas_3253, Rcas_3966.
8) 3-Hydroxypimeloyl-[acp] methyl ester => Enoylpimeloyl-[acp] methyl ester. 3-Hydroxypimeloyl-[acp] methyl ester <=> Enoylpimeloyl-[acp] methyl ester + H2O (R10121, EC 4.2.1.59). Catalysed by 3-hydroxyacyl-[acyl-carrier-protein] dehydratase: Rcas_2956.
9) Enoylpimeloyl-[acp] methyl ester => Pimeloyl-[acyl-carrier protein] methyl ester. Enoylpimeloyl-[acp] methyl ester + NADPH + H+ <=> Pimeloyl-[acyl-carrier protein] methyl ester + NADP+ (R10122, EC 1.3.1.10). Catalysed by enoyl-[acyl-carrier protein] reductase I: Rcas_3406.
10) Pimeloyl-[acyl-carrier protein] methyl ester => Pimeloyl-[acyl-carrier protein]. Reaction R09725. No gene is listed for this step.

Heme biosynthesis, bacteria, glutamyl-tRNA => coproporphyrin III => heme (module M00926, partly present)
1) L-Glutamyl-tRNA(Glu) => (S)-4-Amino-5-oxopentanoate. Reaction R04109 (Rcas_2026), as in step 2 of module M00121.
2) (S)-4-Amino-5-oxopentanoate => 5-Aminolevulinate. Reaction R02272 (Rcas_1811, Rcas_2033, Rcas_2628, Rcas_3843), as in step 3 of module M00121.
3) 5-Aminolevulinate => Porphobilinogen. Reaction R00036 (Rcas_2032), as in step 4 of module M00121.
4) Porphobilinogen => Hydroxymethylbilane. Reaction R00084 (Rcas_2030), as in step 5 of module M00121.
5) Hydroxymethylbilane => Uroporphyrinogen III. Reaction R03165 (Rcas_2031), as in step 6 of module M00121.
6) Uroporphyrinogen III => Coproporphyrinogen III. Reaction R03197 (Rcas_0626, Rcas_2028), as in step 7 of module M00121.
7) Coproporphyrinogen III => Coproporphyrin III. Coproporphyrinogen III + 3 Oxygen <=> Coproporphyrin III + 3 Hydrogen peroxide (R04178, EC 1.3.3.15). Catalysed by protoporphyrinogen/coproporphyrinogen III oxidase: Rcas_2024.
8) Coproporphyrin III => Fe-coproporphyrin III. Fe-coproporphyrin III + 2 H+ <=> Coproporphyrin III + Fe2+ (R11329, EC 4.99.1.9). Catalysed by protoporphyrin/coproporphyrin ferrochelatase: Rcas_1204, Rcas_2029.
9) Fe-coproporphyrin III => Heme. Reaction R11522. No gene is listed for this step.

Cobalamin biosynthesis, aerobic, uroporphyrinogen III => precorrin 2 => cobyrinate a,c-diamide (module M00925, partly present)
1) Uroporphyrinogen III => Precorrin 2. Reaction R03194 (Rcas_0636), as in step 1 of module M00924.
2) Precorrin 2 => Precorrin 3A. S-Adenosyl-L-methionine + Precorrin 2 <=> S-Adenosyl-L-homocysteine + Precorrin 3A + H+ (R03948, EC 2.1.1.130). Catalysed by precorrin-2/cobalt-factor-2 C20-methyltransferase: Rcas_0639.
3) Precorrin 3A => Precorrin 3B. Reaction R05217. No gene is listed for this step.
4) Precorrin 3B => Precorrin 4. S-Adenosyl-L-methionine + Precorrin 3B <=> S-Adenosyl-L-homocysteine + Precorrin 4 (R05180, EC 2.1.1.131). Catalysed by cobalt-precorrin 5A hydrolase / cobalt-factor III methyltransferase / precorrin-3B C17-methyltransferase: Rcas_0637.
5) Precorrin 4 => Precorrin 5. S-Adenosyl-L-methionine + Precorrin 4 <=> S-Adenosyl-L-homocysteine + Precorrin 5 (R05181, EC 2.1.1.133). Catalysed by precorrin-4/cobalt-precorrin-4 C11-methyltransferase: Rcas_0638.
6) Precorrin 5 => Precorrin 6X. Reaction R05219. No gene is listed for this step.
7) Precorrin 6X => Precorrin 6Y. Reaction R05150. No gene is listed for this step.
8) Precorrin 6Y => Precorrin 8X. 2 S-Adenosyl-L-methionine + Precorrin 6Y <=> 2 S-Adenosyl-L-homocysteine + Precorrin 8X + CO2 (R05149, EC 2.1.1.132). Catalysed by precorrin-6B C5,15-methyltransferase / cobalt-precorrin-6B C5,C15-methyltransferase: Rcas_0640.
9) Precorrin 8X <=> Hydrogenobyrinate (R05177, EC 5.4.99.61). Catalysed by precorrin-8X/cobalt-precorrin-8 methylmutase: Rcas_0642.
10) Hydrogenobyrinate => Hydrogenobyrinate a,c diamide. Hydrogenobyrinate + 2 L-Glutamine + 2 ATP + 2 H2O <=> Hydrogenobyrinate a,c diamide + 2 Orthophosphate + 2 L-Glutamate + 2 ADP (R05224, EC 6.3.5.9). Catalysed by cobyrinic acid a,c-diamide synthase: Rcas_0635.
11) Hydrogenobyrinate a,c diamide => Cob(II)yrinate a,c diamide. Hydrogenobyrinate a,c diamide + Cobalt ion + ATP + H2O <=> Cob(II)yrinate a,c diamide + Orthophosphate + ADP + H+ (R05227, EC 6.6.1.2). Catalysed by cobaltochelatase CobN: Rcas_0648.

Pantothenate biosynthesis, valine/L-aspartate => pantothenate (module M00119, partly present)
1) L-Valine <=> 3-Methyl-2-oxobutanoic acid. L-Valine + 2-Oxoglutarate <=> 3-Methyl-2-oxobutanoic acid + L-Glutamate (R01214, EC 2.6.1.42). Catalysed by branched-chain amino acid aminotransferase: Rcas_1550, Rcas_2479.
2) 3-Methyl-2-oxobutanoic acid => 2-Dehydropantoate. 5,10-Methylenetetrahydrofolate + 3-Methyl-2-oxobutanoic acid + H2O <=> Tetrahydrofolate + 2-Dehydropantoate (R01226, EC 2.1.2.11). Catalysed by 3-methyl-2-oxobutanoate hydroxymethyltransferase: Rcas_0334.
3) 2-Dehydropantoate => (R)-Pantoate. (R)-Pantoate + NADP+ <=> 2-Dehydropantoate + NADPH + H+ (R02472, EC 1.1.1.169). Catalysed by 2-dehydropantoate 2-reductase: Rcas_0698, Rcas_0858.
4) New starting compound: L-Aspartate => beta-Alanine. Reaction R00489. No gene is listed for this step.
5) (R)-Pantoate + beta-Alanine => Pantothenate. ATP + (R)-Pantoate + beta-Alanine <=> AMP + Diphosphate + Pantothenate (R02473, EC 6.3.2.1). Catalysed by pantoate--beta-alanine ligase: Rcas_0333.

F420 biosynthesis, archaea (module M00378, partly present)
1) 5-Amino-6-(1-D-ribitylamino)uracil => 5-Amino-5-(4-hydroxybenzyl)-6-(D-ribitylimino)-5,6-dihydrouracil. Reaction R12161. No gene is listed for this step.
2) 5-Amino-5-(4-hydroxybenzyl)-6-(D-ribitylimino)-5,6-dihydrouracil => 7,8-Didemethyl-8-hydroxy-5-deazariboflavin. Reaction R12162. No gene is listed for this step.
3) New starting compound: (2S)-2-Phospholactate => (2S)-Lactyl-2-diphospho-5'-guanosine. (2S)-2-Phospholactate + GTP <=> (2S)-Lactyl-2-diphospho-5'-guanosine + Diphosphate (R09397, EC 2.7.7.68). Catalysed by 2-phospho-L-lactate/phosphoenolpyruvate guanylyltransferase: Rcas_3980.
4) (2S)-Lactyl-2-diphospho-5'-guanosine + 7,8-Didemethyl-8-hydroxy-5-deazariboflavin => Coenzyme F420-0. 7,8-Didemethyl-8-hydroxy-5-deazariboflavin + (2S)-Lactyl-2-diphospho-5'-guanosine <=> Coenzyme F420-0 + GMP (R09398, EC 2.7.8.28). Catalysed by LPPG:FO 2-phospho-L-lactate transferase: Rcas_3979.
5) Coenzyme F420-0 => Coenzyme F420-1. Coenzyme F420-0 + GTP + L-Glutamate <=> Coenzyme F420-1 + GDP + Orthophosphate (R09399, EC 6.3.2.31). Catalysed by coenzyme F420-0:L-glutamate ligase / coenzyme F420-1:gamma-L-glutamate ligase: Rcas_3977.
6) Coenzyme F420-1 => Coenzyme F420. Coenzyme F420-1 + GTP + L-Glutamate <=> Coenzyme F420 + GDP + Orthophosphate (R09400, EC 6.3.2.34). Catalysed by coenzyme F420-0:L-glutamate ligase / coenzyme F420-1:gamma-L-glutamate ligase: Rcas_3977.

Further reactions
  Riboflavin => FMN. ATP + Riboflavin <=> ADP + FMN (R00549, EC 2.7.1.26). Catalysed by riboflavin kinase / FMN adenylyltransferase: Rcas_1127.
  FMN => FAD. ATP + FMN <=> Diphosphate + FAD (R00161, EC 2.7.7.2). Catalysed by riboflavin kinase / FMN adenylyltransferase: Rcas_1127.
  4-Amino-2-methyl-5-(phosphooxymethyl)pyrimidine => 4-Amino-5-hydroxymethyl-2-methylpyrimidine diphosphate. ATP + 4-Amino-2-methyl-5-(phosphooxymethyl)pyrimidine <=> ADP + 4-Amino-5-hydroxymethyl-2-methylpyrimidine diphosphate (R04509, EC 2.7.4.7). Catalysed by hydroxymethylpyrimidine/phosphomethylpyrimidine kinase: Rcas_1317, Rcas_4126.
  4-Amino-5-hydroxymethyl-2-methylpyrimidine diphosphate + 2-(2-Carboxy-4-methylthiazol-5-yl)ethyl phosphate => Thiamin monophosphate. 4-Amino-5-hydroxymethyl-2-methylpyrimidine diphosphate + 2-(2-Carboxy-4-methylthiazol-5-yl)ethyl phosphate <=> Thiamin monophosphate + Diphosphate + CO2 (R10712, EC 2.5.1.3). Catalysed by thiamine-phosphate pyrophosphorylase: Rcas_4121.
  2-Methoxy-6-all-trans-polyprenyl-1,4-benzoquinol => 5-Methoxy-2-methyl-3-(all-trans-polyprenyl)benzene-1,4-diol. S-Adenosyl-L-methionine + 2-Methoxy-6-all-trans-polyprenyl-1,4-benzoquinol <=> S-Adenosyl-L-homocysteine + 5-Methoxy-2-methyl-3-(all-trans-polyprenyl)benzene-1,4-diol (R09737, EC 2.1.1.201). Catalysed by demethylmenaquinone methyltransferase / 2-methoxy-6-polyprenyl-1,4-benzoquinol methylase: Rcas_1295.
  3-Hydroxy-L-kynurenine => 3-Hydroxyanthranilate. 3-Hydroxy-L-kynurenine + H2O <=> 3-Hydroxyanthranilate + L-Alanine (R02668, EC 3.7.1.3). Catalysed by kynureninase: Rcas_0822.
  D-Fructose 6-phosphate => D-Mannose 6-phosphate. D-Mannose 6-phosphate <=> D-Fructose 6-phosphate (R00772, EC 5.3.1.8). Catalysed by mannose-6-phosphate isomerase: Rcas_1081.
  D-Mannose 1-phosphate => GDP-mannose. GTP + D-Mannose 1-phosphate <=> Diphosphate + GDP-mannose (R00885, EC 2.7.7.13). Catalysed by mannose-1-phosphate guanylyltransferase: Rcas_3282, Rcas_3313.
  Dihydropteroate => Dihydrofolate. ATP + Dihydropteroate + L-Glutamate <=> ADP + Orthophosphate + Dihydrofolate (R02237, EC 6.3.2.12, 6.3.2.17). Catalysed by dihydrofolate synthase / folylpolyglutamate synthase: Rcas_0087.
  UDP-glucose => UDP-glucuronate. UDP-glucose + H2O + 2 NAD+ <=> UDP-glucuronate + 2 NADH + 2 H+ (R00286, EC 1.1.1.22). Catalysed by UDPglucose 6-dehydrogenase: Rcas_3421.
  L-Gulonate => L-Gulono-1,4-lactone. L-Gulono-1,4-lactone + H2O <=> L-Gulonate (R02933, EC 3.1.1.17). Catalysed by gluconolactonase: Rcas_2848.
  2-Oxo-3-hydroxy-4-phosphobutanoate <=> O-Phospho-4-hydroxy-L-threonine. O-Phospho-4-hydroxy-L-threonine + 2-Oxoglutarate <=> 2-Oxo-3-hydroxy-4-phosphobutanoate + L-Glutamate (R05085, EC 2.6.1.52). Catalysed by phosphoserine aminotransferase: Rcas_3363.
  Pyridoxine phosphate => Pyridoxal phosphate. Pyridoxine phosphate + Oxygen <=> Hydrogen peroxide + Pyridoxal phosphate (R00278, EC 1.4.3.5). Catalysed by pyridoxamine 5'-phosphate oxidase: Rcas_1067.
  Thiamin monophosphate => Thiamine. Thiamin monophosphate + H2O <=> Thiamine + Orthophosphate (R02135, EC 3.1.3.1). Catalysed by alkaline phosphatase: Rcas_3268.
  Thiamine => Thiamin diphosphate. ATP + Thiamine <=> AMP + Thiamin diphosphate (R00619, EC 2.7.6.2). Catalysed by thiamine pyrophosphokinase: Rcas_3607.
  (2R)-O-Phospho-3-sulfolactate => (2R)-3-Sulfolactate. (2R)-O-Phospho-3-sulfolactate + H2O <=> (2R)-3-Sulfolactate + Orthophosphate (R05789, EC 3.1.3.71). Catalysed by 2-phosphosulfolactate phosphatase: Rcas_0704.
  3-Aminopropanal => beta-Alanine. 3-Aminopropanal + NAD+ + H2O <=> beta-Alanine + NADH + H+ (R00904, EC 1.2.1.3). Catalysed by aldehyde dehydrogenase (NAD+): Rcas_0272.
  Fe-coproporphyrin III => Heme. Fe-coproporphyrin III + 2 S-Adenosyl-L-methionine <=> Heme + 2 CO2 + 2 5'-Deoxyadenosine + 2 L-Methionine (R12002, EC 1.3.98.6). Catalysed by AdoMet-dependent heme synthase: Rcas_1583.
  D-Ribose 5-phosphate + D-Glyceraldehyde 3-phosphate + L-Glutamine => Pyridoxal phosphate. D-Ribose 5-phosphate + D-Glyceraldehyde 3-phosphate + L-Glutamine <=> Pyridoxal phosphate + L-Glutamate + 3 H2O + Orthophosphate (R10089, EC 4.3.3.6). Catalysed by pyridoxal 5'-phosphate synthase pdxS subunit: Rcas_3724; pyridoxal 5'-phosphate synthase pdxT subunit: Rcas_3723.
  (R)-2-Hydroxybutane-1,2,4-tricarboxylate <=> Homoisocitrate (R09720, EC 4.2.1.114). Catalysed by methanogen homoaconitase large subunit: Rcas_3474; methanogen homoaconitase small subunit: Rcas_3472.
  (R)-(Homo)2-citrate <=> (-)-threo-Iso(homo)2-citrate (R10391, EC 4.2.1.114). Catalysed by methanogen homoaconitase large subunit: Rcas_3474; methanogen homoaconitase small subunit: Rcas_3472.
  (R)-(Homo)3-citrate <=> (-)-threo-Iso(homo)3-citrate (R10394, EC 4.2.1.114). Catalysed by methanogen homoaconitase large subunit: Rcas_3474; methanogen homoaconitase small subunit: Rcas_3472.
  7,8-Dihydroneopterin 3'-triphosphate => 7,8-Dihydroneopterin. 7,8-Dihydroneopterin 3'-triphosphate + 3 H2O <=> 7,8-Dihydroneopterin + 3 Orthophosphate (R04620, EC 3.1.3.1). Catalysed by alkaline phosphatase: Rcas_3268.
  Phylloquinone => Phylloquinol. Phylloquinone + NADH + H+ <=> Phylloquinol + NAD+ (R03816, EC 1.6.5.2). Catalysed by NAD(P)H dehydrogenase (quinone): Rcas_0643.
  Heme => Heme O. Heme + H2O + trans,trans-Farnesyl diphosphate <=> Heme O + Diphosphate (R07411, EC 2.5.1.141). Catalysed by heme o synthase: Rcas_4304.
  Heme O => Heme A. Heme O + H2O + 2 Acceptor <=> Heme A + 2 Reduced acceptor (R07412, EC 1.17.99.9). Catalysed by heme a synthase: Rcas_1459.
  GTP => 7,8-Dihydroneopterin 3'-triphosphate. GTP + H2O <=> 7,8-Dihydroneopterin 3'-triphosphate + Formate (R00424, EC 3.5.4.16). Catalysed by GTP cyclohydrolase IA: Rcas_0301.
  7,8-Dihydroneopterin 3'-triphosphate => 6-Pyruvoyltetrahydropterin. 7,8-Dihydroneopterin 3'-triphosphate <=> 6-Pyruvoyltetrahydropterin + Triphosphate (R04286, EC 4.2.3.12). Catalysed by 6-pyruvoyltetrahydropterin/6-carboxytetrahydropterin synthase: Rcas_0300.
  4-Methyl-5-(2-phosphooxyethyl)thiazole + 4-Amino-5-hydroxymethyl-2-methylpyrimidine diphosphate => Thiamin monophosphate. 4-Amino-5-hydroxymethyl-2-methylpyrimidine diphosphate + 4-Methyl-5-(2-phosphooxyethyl)thiazole <=> Diphosphate + Thiamin monophosphate (R03223, EC 2.5.1.3). Catalysed by thiamine-phosphate pyrophosphorylase: Rcas_4121.
  Menaquinone => Menaquinol. Menaquinone + H+ + NADH <=> Menaquinol + NAD+ (R02964, EC 1.6.5.2). Catalysed by NAD(P)H dehydrogenase (quinone): Rcas_0643.
  NAD+ => NADP+. ATP + NAD+ <=> ADP + NADP+ (R00104, EC 2.7.1.23). Catalysed by NAD+ kinase: Rcas_0932.
  Tetrahydrofolate <=> THF-L-glutamate. ATP + Tetrahydrofolate + L-Glutamate <=> ADP + Orthophosphate + THF-L-glutamate (R00942, EC 6.3.2.17). Catalysed by dihydrofolate synthase / folylpolyglutamate synthase: Rcas_0087.
  UDP-glucuronate <=> UDP-D-galacturonate (R01385, EC 5.1.3.6). Catalysed by UDP-glucuronate 4-epimerase: Rcas_4269.
  Thiamine => 5-(2-Hydroxyethyl)-4-methylthiazole + 4-Amino-5-hydroxymethyl-2-methylpyrimidine. Thiamine + H2O <=> 4-Amino-5-hydroxymethyl-2-methylpyrimidine + 5-(2-Hydroxyethyl)-4-methylthiazole + H+ (R02133, EC 3.5.99.2). Catalysed by thiaminase (transcriptional activator TenA): Rcas_1431.
  4-Amino-5-hydroxymethyl-2-methylpyrimidine => 4-Amino-2-methyl-5-(phosphooxymethyl)pyrimidine. ATP + 4-Amino-5-hydroxymethyl-2-methylpyrimidine <=> ADP + 4-Amino-2-methyl-5-(phosphooxymethyl)pyrimidine (R03471, EC 2.7.1.49). Catalysed by hydroxymethylpyrimidine/phosphomethylpyrimidine kinase: Rcas_1317, Rcas_4126.
  5-(2-Hydroxyethyl)-4-methylthiazole => 4-Methyl-5-(2-phosphooxyethyl)thiazole. ATP + 5-(2-Hydroxyethyl)-4-methylthiazole <=> ADP + 4-Methyl-5-(2-phosphooxyethyl)thiazole (R04448, EC 2.7.1.50). Catalysed by hydroxyethylthiazole kinase: Rcas_4122.
  Enzyme N6-(dihydrolipoyl)lysine <=> Enzyme N6-(lipoyl)lysine. Enzyme N6-(dihydrolipoyl)lysine + NAD+ <=> Enzyme N6-(lipoyl)lysine + NADH + H+ (R07618, EC 1.8.1.4). Catalysed by dihydrolipoyl dehydrogenase: Rcas_2104.
  L-Methionine => S-Adenosyl-L-methionine. Orthophosphate + Diphosphate + S-Adenosyl-L-methionine <=> ATP + L-Methionine + H2O (R00177, EC 2.5.1.6). Catalysed by S-adenosylmethionine synthetase: Rcas_0160, Rcas_1562.
  Nicotinate => Nicotinate D-ribonucleotide. Nicotinate D-ribonucleotide + Diphosphate + ADP + Orthophosphate <=> Nicotinate + 5-Phospho-alpha-D-ribose 1-diphosphate + ATP + H2O + H+ (R01724, EC 6.3.4.21). Catalysed by nicotinate phosphoribosyltransferase: Rcas_1635.
  Cob(I)alamin => Cobamide coenzyme. ATP + Cob(I)alamin <=> Triphosphate + Cobamide coenzyme (R01492, EC 2.5.1.17). Catalysed by cob(I)alamin adenosyltransferase: Rcas_3787; cob(I)alamin adenosyltransferase: Rcas_0649.
  Biopterin => Tetrahydrobiopterin. Tetrahydrobiopterin + 2 NADP+ <=> Biopterin + 2 NADPH + 2 H+ (R01812, EC 1.5.1.33). Catalysed by pteridine reductase: Rcas_3869.
  L-Cysteine => [Enzyme]-S-sulfanylcysteine. [Enzyme]-cysteine + L-Cysteine <=> [Enzyme]-S-sulfanylcysteine + L-Alanine (R07460, EC 2.8.1.7). Catalysed by cysteine desulfurase: Rcas_4262.
  Octanoic acid => [Lipoyl-carrier protein E2]-N6-octanoyl-L-lysine. ATP + Octanoic acid + Lipoyl-carrier protein E2 <=> [Lipoyl-carrier protein E2]-N6-octanoyl-L-lysine + AMP + Diphosphate (R12429, EC 6.3.1.20). Catalysed by lipoate---protein ligase: Rcas_1514.
  Biopterin => 7,8-Dihydrobiopterin. 7,8-Dihydrobiopterin + NADP+ <=> Biopterin + NADPH + H+ (R12644, EC 1.5.1.33). Catalysed by pteridine reductase: Rcas_3869.
  7,8-Dihydrobiopterin => Tetrahydrobiopterin. Tetrahydrobiopterin + NADP+ <=> 7,8-Dihydrobiopterin + NADPH + H+ (R11765, EC 1.5.1.33). Catalysed by pteridine reductase: Rcas_3869.
  THF-polyglutamate <=> THF-polyglutamate. ATP + THF-polyglutamate(n) + L-Glutamate <=> ADP + Orthophosphate + THF-polyglutamate(n+1) (R04241, EC 6.3.2.17). Catalysed by dihydrofolate synthase / folylpolyglutamate synthase: Rcas_0087.

Other genes on the map
  Rcas_2431: 2-amino-4-hydroxy-6-hydroxymethyldihydropteridine pyrophosphokinase [K00950; EC 2.7.6.3]

Modules complete in this genome
  Adenine ribonucleotide biosynthesis, IMP => ADP,ATP (M00049)
  Pyrimidine ribonucleotide biosynthesis, UMP => UDP/UTP,CDP/CTP (M00052)
  C1-unit interconversion, prokaryotes (M00140)
  NAD biosynthesis, aspartate => quinolinate => NAD (M00115)
  Menaquinone biosynthesis, chorismate (+ polyprenyl-PP) => menaquinol (M00116)
  Coenzyme A biosynthesis, pantothenate => CoA (M00120)
  Cobalamin biosynthesis, cobyrinate a,c-diamide => cobalamin (M00122)
  Molybdenum cofactor biosynthesis, GTP => molybdenum cofactor (M00880)
  Pyridoxal phosphate biosynthesis, R5P + glyceraldehyde-3P + glutamine => pyridoxal-P (M00916)
